Carbon fixation in photosynthetic organisms in Gardnerella vaginalis
Subsystem of 2702.178 (emmamglass/Gardnerella_Pangenome), a genome-scale metabolic model of Gardnerella vaginalis. It holds 3 reactions and 4 genes.
The model file names no subsystems; reactions are grouped by the subsystem or pathway that their identifiers have in BiGG, VMH, KEGG or MetaCyc, so a group may be only a fragment of its pathway.
The model names genes by KEGG entries, such as apv:Apar_0129. These are probably homologs, not this organism's own genes.

1. Transketolase, Putative (rxn31366_c), EC 2.2.1.1
   D-fructose-6-phosphate + Glyceraldehyde3-phosphate <-> D-Erythrose4-phosphate + D-Xylulose5-phosphate  (cytosol)
   Genes: apv:Apar_0129 or gvh:HMPREF9231_0780

2. Sedoheptulose 1,7-Bisphosphate D-Glyceraldehyde-3-Phosphate-Lyase (rxn31868_c), EC 4.1.2.-, 4.1.2.13
   Glycerone-phosphate + D-Erythrose4-phosphate <-> Sedoheptulose 1,7-bisphosphate  (cytosol)
   Genes: gvg:HMPREF0421_20056

3. D-fructose-6-phosphate D-erythrose-4-phosphate-lyase (adding phosphate, acetyl-phosphate-forming) (rxn15060_c), EC 4.1.2.22
   6-O-phosphonato-beta-D-fructofuranose + Phosphate -> H2O + Acetylphosphate + D-Erythrose4-phosphate  (cytosol)
   Genes: gvg:HMPREF0421_20576